Pentose phosphate pathway in Salmonella enterica subsp enterica serovar Agona str 48 E 08
Subsystem of AGORA2 Salmonella enterica subsp enterica serovar Agona str 48 E 08, a genome-scale metabolic model of Salmonella enterica subsp enterica serovar Agona str 48 E 08, version 2.01. It holds 30 reactions and 54 genes.

reaction | equation | compartment | EC | gene rule | PMID
5-dehydro-D-gluconate reductase | 5-Dehydro-D-gluconate + H+ + NADPH <=> D-gluconate + NADP+ | cytosol | 1.1.1.69 | (SA48_RS26130 or SA48_RS17140) or (WP_000125688.1 or WP_000998688.1) | -
D-Glucono-1,5-lactone lactonohydrolase | Gluconolactone + H2O <=> D-gluconate + H+ | cytosol | 3.1.1.17 | WP_000210991.1 | -
Gluconate dehydratase | D-gluconate => 2-Dehydro-3-deoxy-D-gluconate + H2O | cytosol | 4.2.1.39 | WP_001273722.1 or SA48_RS14395 | -
gluconokinase | ATP + D-gluconate => 6-Phospho-D-gluconate + ADP + H+ | cytosol | 2.7.1.12 | (SA48_RS26120 or WP_000108340.1 or SA48_RS15145) or (SA48_RS26120 or WP_000108340.1 or SA48_RS15145) | -
6-phosphogluconate dehydratase | 6-Phospho-D-gluconate => 2-Dehydro-3-deoxy-D-gluconate 6-phosphate + H2O | cytosol | 4.2.1.12 | 1265675.3.2001_2.peg | -
2-dehydro-3-deoxy-phosphogluconate aldolase | 2-Dehydro-3-deoxy-D-gluconate 6-phosphate => Glyceraldehyde 3-phosphate + Pyruvate | cytosol | 4.1.2.14 | - | -
Transaldolase | Glyceraldehyde 3-phosphate + Sedoheptulose 7-phosphate <=> D-Erythrose 4-phosphate + D-Fructose 6-phosphate | cytosol | 2.2.1.2 | 1265675.3.2610_41.peg or 1265675.3.2836_41.peg | -
Sedoheptulose 1,7-bisphosphate D-glyceraldehyde-3-phosphate-lyase | Sedoheptulose 1,7-bisphosphate <=> Dihydroxyacetone phosphate + D-Erythrose 4-phosphate | cytosol | 4.1.2.13 | SA48_RS11115 or SA48_RS22385 | -
Transketolase | D-Erythrose 4-phosphate + D-xylulose 5-phosphate(2-) <=> D-Fructose 6-phosphate + Glyceraldehyde 3-phosphate | cytosol | 2.2.1.1 | 1265675.3.146_43.peg or 1265675.3.147_44.peg or 1265675.3.2611_42.peg or 1265675.3.944_42.peg | -
D-xylulose-5-phosphate:thiamin diphosphate glycolaldehydetransferase | H+ + Thiamine diphosphate + D-xylulose 5-phosphate(2-) <=> alpha,beta-Dihydroxyethyl-ThDP + Glyceraldehyde 3-phosphate | cytosol | - | WP_000006778.1 | -
Transketolase | alpha-D-Ribose 5-phosphate + D-xylulose 5-phosphate(2-) <=> Glyceraldehyde 3-phosphate + Sedoheptulose 7-phosphate | cytosol | 2.2.1.1 | 1265675.3.146_43.peg or 1265675.3.147_44.peg or 1265675.3.2611_42.peg or 1265675.3.944_42.peg | -
ATPSedoheptulose 7-phosphate 1-phosphotransferase | ATP + Sedoheptulose 7-phosphate => ADP + H+ + Sedoheptulose 1,7-bisphosphate | cytosol | 2.7.1.11 | SA48_RS24105 | -
Phosphogluconate Dehydrogenase | 6-Phospho-D-gluconate + NADP+ => CO2 + NADPH + D-ribulose 5-phosphate(2-) | cytosol | 1.1.1.351, 1.1.1.44 | 1265675.3.3521_18.peg | -
Ribulose 5-Phosphate 3-Epimerase | D-ribulose 5-phosphate(2-) <=> D-xylulose 5-phosphate(2-) | cytosol | 5.1.3.1 | (WP_000816286.1 or SA48_RS24700 or SA48_RS27730) or (WP_001747576.1 or SA48_RS22665) | -
Ribose-5-Phosphate Isomerase | alpha-D-Ribose 5-phosphate <=> D-ribulose 5-phosphate(2-) | cytosol | 5.3.1.6 | SA48_RS11090 or WP_000189741.1 | -
Deoxyribokinase | ATP + 2-deoxy-D-ribose => 2-deoxy-D-ribose 5-phosphate(2-) + ADP + H+ | cytosol | 2.7.1.15 | SA48_RS25280 or WP_001520529.1 or SA48_RS13900 or WP_000350272.1 or WP_000844730.1 | -
Deoxyribose-Phosphate Aldolase | 2-deoxy-D-ribose 5-phosphate(2-) => Acetaldehyde + Glyceraldehyde 3-phosphate | cytosol | 4.1.2.4 | - | -
2-Deoxy-D-Ribose 1-Phosphate 1, 5-Phosphomutase Ec:5.4.2.7 | 2-Deoxy-D-ribose 1-phosphate <=> 2-deoxy-D-ribose 5-phosphate(2-) | cytosol | 5.4.2.7 | (SA48_RS19870 or WP_000816454.1) or SA48_RS13120 | -
glucose 6-phosphate dehydrogenase | D-Glucose 6-phosphate + NADP+ => 6-phospho-D-glucono-1,5-lactone + H+ + NADPH | cytosol | - | SA48_RS15885 or (WP_000240837.1 or WP_000301711.1) | -
6-Phosphogluconolactonase | 6-phospho-D-glucono-1,5-lactone + H2O => 6-Phospho-D-gluconate + H+ | cytosol | 3.1.1.31 | 1265675.3.4465_32.peg | -
Glucose dehydrogenase (ubiquinone-8 as acceptor), periplasmatic | D-glucose [periplasm] + H2O [periplasm] + Ubiquinone-8 [cytosol] => D-gluconate [periplasm] + H+ [periplasm] + Ubiquinol-8 [cytosol] | several | - | - | -
ATP:Sedoheptulose 1-Phosphotransferase | Sedoheptulose + ATP <=> Sedoheptulose 1-phosphate + ADP + H+ | cytosol | 2.7.1.3 | SA48_RS24465 | -
L-idonate 5-dehydrogenase | 5-Dehydro-D-gluconate + H+ + NADH <=> L-Idonate + NAD+ | cytosol | 1.1.1.264 | (SA48_RS17130 or WP_000453362.1 or WP_001131634.1 or SA48_RS26125) or (SA48_RS17130 or WP_000453362.1 or WP_001131634.1 or SA48_RS26125) | -
L-indonate 5-dehydrogenase (NADP) | 5-Dehydro-D-gluconate + H+ + NADPH => L-Idonate + NADP+ | cytosol | 1.1.1.264 | (SA48_RS17130 or WP_000453362.1 or WP_001131634.1 or SA48_RS26125) or (WP_000453362.1 or SA48_RS17130 or SA48_RS26125 or WP_001131634.1) | -
Phosphopentomutase | alpha-D-Ribose 1-phosphate <=> alpha-D-Ribose 5-phosphate | cytosol | 5.4.2.-, 5.4.2.2, 5.4.2.7 | (SA48_RS19870 or WP_000816454.1) or SA48_RS13120 | -
Phosphoribosylpyrophosphate Synthetase | ATP + alpha-D-Ribose 5-phosphate <=> AMP + H+ + 5-Phospho-alpha-D-ribose 1-diphosphate | cytosol | 2.7.6.1 | (SA48_RS16350 or WP_001518537.1) or WP_000226841.1 | -
Ribokinase | ATP + D-ribose => ADP + H+ + alpha-D-Ribose 5-phosphate | cytosol | 2.7.1.15 | WP_001520529.1 or SA48_RS13900 or SA48_RS25280 or WP_000350272.1 or WP_000844730.1 | -
D-Ribulokinase | ATP + D-ribulose => ADP + H+ + D-ribulose 5-phosphate(2-) | cytosol | 2.7.1.47 | (SA48_RS11985 or WP_000951827.1) or (SA48_RS22355 or WP_001182167.1) | -
L-ribulokinase (L-ribulose) | ATP + L-Ribulose => ADP + H+ + L-Ribulose 5-phosphate | cytosol | 2.7.1.16 | SA48_RS11985 or WP_000951827.1 | -
Xylulokinase | ATP + D-xylulose => ADP + H+ + D-xylulose 5-phosphate(2-) | cytosol | 2.7.1.17 | SA48_RS14585 | -

Genes: SA48_RS26130, SA48_RS17140, WP_000125688.1, WP_000998688.1, SA48_RS25280, WP_001520529.1, SA48_RS13900, WP_000350272.1, WP_000844730.1, 1265675.3.2001_2.peg, SA48_RS11115, SA48_RS22385, WP_000210991.1, SA48_RS15885, WP_000240837.1, WP_000301711.1, WP_001273722.1, SA48_RS14395, 1265675.3.3521_18.peg, SA48_RS26120, WP_000108340.1, SA48_RS15145, SA48_RS24465, SA48_RS17130, WP_000453362.1, WP_001131634.1, SA48_RS26125, SA48_RS24105, 1265675.3.4465_32.peg, SA48_RS19870, WP_000816454.1, SA48_RS13120, SA48_RS16350, WP_001518537.1, WP_000226841.1, SA48_RS11985, WP_000951827.1, SA48_RS22355, WP_001182167.1, WP_000816286.1, SA48_RS24700, SA48_RS27730, WP_001747576.1, SA48_RS22665, SA48_RS11090, WP_000189741.1, 1265675.3.2610_41.peg, 1265675.3.2836_41.peg, WP_000006778.1, 1265675.3.146_43.peg, 1265675.3.147_44.peg, 1265675.3.2611_42.peg, 1265675.3.944_42.peg, SA48_RS14585